Glycolysis / Gluconeogenesis in Erythrobacter litoralis HTCC2594
Subsystem of KBase model GCF_000013005.1, a genome-scale metabolic model of Erythrobacter litoralis HTCC2594. It holds 18 reactions and 20 genes.
The model file names no subsystems; reactions are grouped by the subsystem or pathway that their identifiers have in BiGG, VMH, KEGG or MetaCyc, so a group may be only a fragment of its pathway.

reaction | equation | compartment | EC | gene rule | PMID
ATP:oxaloacetate carboxy-lyase (transphosphorylating;phosphoenolpyruvate-forming) | ATP + Oxaloacetate -> ADP + CO2 + Phosphoenolpyruvate | cytosol | 4.1.1.49 | EL2594_RS02110 | -
ATP:pyruvate 2-O-phosphotransferase | ATP + Pyruvate <-> ADP + Phosphoenolpyruvate + H+ | cytosol | 2.7.1.40 | EL2594_RS14255 | -
2-phospho-D-glycerate hydro-lyase (phosphoenolpyruvate-forming) | 2-Phospho-D-glycerate <-> H2O + Phosphoenolpyruvate | cytosol | 4.2.1.11 | EL2594_RS05675 | -
(S)-Lactate:NAD+ oxidoreductase | NAD + L-Lactate <-> NADH + Pyruvate + H+ | cytosol | 1.1.1.27 | EL2594_RS05435 | -
pyruvate:thiamin diphosphate acetaldehydetransferase (decarboxylating) | Pyruvate + TPP + H+ -> CO2 + 2-Hydroxyethyl-ThPP | cytosol | 1.2.4.1, 2.2.1.6, 4.1.1.1 | (EL2594_RS05455 and EL2594_RS05460) or (EL2594_RS06340 and EL2594_RS06345) | -
2-(alpha-Hydroxyethyl)thiamine diphosphate:lipoamide | Lipoamide + 2-Hydroxyethyl-ThPP <-> TPP + S-Acetyldihydrolipoamide | cytosol | 1.2.4.1 | EL2594_RS06345 and EL2594_RS06340 | -
acetyl-CoA:enzyme N6-(dihydrolipoyl)lysine S-acetyltransferase | Acetyl-CoA + Dihydrolipoamide <-> CoA + S-Acetyldihydrolipoamide | cytosol | 2.3.1.12 | EL2594_RS06070 | -
ATP:beta-D-glucose 6-phosphotransferase | ATP + beta-D-Glucose <-> ADP + H+ + beta-D-Glucose 6-phosphate | cytosol | 2.7.1.1, 2.7.1.2 | EL2594_RS00550 | -
beta-D-Glucose 6-phosphate ketol-isomerase | beta-D-Glucose 6-phosphate <-> D-fructose-6-phosphate | cytosol | 5.3.1.9 | EL2594_RS04790 | -
alpha-D-Glucose 6-phosphate ketol-isomerase | D-glucose-6-phosphate <-> beta-D-Glucose 6-phosphate | cytosol | 5.1.3.15, 5.3.1.9 | EL2594_RS04790 | -
2-Phospho-D-glycerate 2,3-phosphomutase | 2-Phospho-D-glycerate <-> 3-Phosphoglycerate | cytosol | 5.4.2.1, 5.4.2.11, 5.4.2.12 | EL2594_RS13365 | -
ATP:3-phospho-D-glycerate 1-phosphotransferase | ATP + 3-Phosphoglycerate <-> ADP + 1,3-Bisphospho-D-glycerate | cytosol | 2.7.2.3 | EL2594_RS05160 | -
D-Glyceraldehyde-3-phosphate:NAD+ oxidoreductase(phosphorylating) | NAD + Phosphate + Glyceraldehyde3-phosphate <-> NADH + H+ + 1,3-Bisphospho-D-glycerate | cytosol | 1.2.1.12, 1.2.1.59 | EL2594_RS05155 | -
D-Glyceraldehyde-3-phosphate:NADP+ oxidoreductase(phosphorylating) | NADPH + H+ + 1,3-Bisphospho-D-glycerate -> NADP + Phosphate + Glyceraldehyde3-phosphate | cytosol | 1.2.1.13, 1.2.1.59 | EL2594_RS05155 | -
D-glyceraldehyde-3-phosphate aldose-ketose-isomerase | Glyceraldehyde3-phosphate <-> Glycerone-phosphate | cytosol | 5.3.1.1 | EL2594_RS06415 | -
Ethanol:NAD+ oxidoreductase | NAD + Ethanol <-> NADH + H+ + Acetaldehyde | cytosol | 1.1.1.1, 1.1.1.71 | EL2594_RS09495 and EL2594_RS07240 and EL2594_RS12970 | -
Acetaldehyde:NAD+ oxidoreductase | H2O + NAD + Acetaldehyde -> NADH + Acetate + 2 H+ | cytosol | 1.2.1.3, 1.2.1.5 | EL2594_RS09105 | -
Acetate:CoA ligase (AMP-forming) | ATP + CoA + Acetate <-> PPi + AMP + Acetyl-CoA + H+ | cytosol | 6.2.1.1 | EL2594_RS04605 | -